Exopolysaccharide biosynthesis - Mannheimia haemolytica D153
KEGG pathway mhae00543
Organism: Mannheimia haemolytica D153 (Prokaryotes > Bacteria > other Gammaproteobacteria > Mannheimia)
Derived from the reference map by orthology, which does not show that the pathway is active here.
Class: Metabolism > Glycan biosynthesis and metabolism

Extracellular polysaccharides or exopolysaccharides (EPS) are diverse macromolecules synthesized by microorganisms and secreted into the surrounding environment. Major parts of biofilms for bacterial communities are formed by exopolysaccharides, such as colonic acid, alginate, Psl polysaccharide, poly-N-acetyl-glucosamine and vibrio polysaccharide. Other examples of EPSs include amylovoran and stewartan in plant-pathogenic bacteria, as well as industrially used xanthan.

## Genes
* F382_09215: UDP-phosphate alpha-N-acetylglucosaminyl 1-phosphate transferase [K02851; EC 2.7.8.33, 2.7.8.35]
* F382_09245: UDP-N-acetyl-D-mannosaminuronic acid transferase [K02852; EC 2.4.1.180]
* F382_09235: 4-alpha-L-fucosyltransferase [K12582; EC 2.4.1.325]
* F382_05885: serine acetyltransferase [K00640; EC 2.3.1.30]
